pyridoxal 5'-phosphate biosynthesis I in an organism or community that the file does not name
Subsystem of filtered-Reactions.tbl (DriesClose/Validation-PaRMMoSaHN), a genome-scale metabolic model of an organism or community that the file does not name. It holds 4 reactions and 3 genes.

reaction | equation | compartment | EC | gene rule | PMID
D-erythrose 4-phosphate:NAD+ oxidoreductase | H2O + NAD + D-Erythrose4-phosphate <=> 2 H+ + NADH + 4-Phosphoerythronate | cytosol | 1.2.1.72 | EGBHEG_25930 | -
3-Phosphoserine:2-oxoglutarate aminotransferase | 2-Oxoglutarate + phosphoserine <=> L-Glutamate + 3-Phosphonooxypyruvate | cytosol | 2.6.1.52 | EGBHEG_22775 | -
O-Phospho-4-hydroxy-L-threonine:2-oxoglutarate aminotransferase | 2-Oxoglutarate + 4-(Phosphonooxy)-threonine <=> L-Glutamate + 2-Oxo-3-hydroxy-4-phosphobutanoate | cytosol | 2.6.1.52 | EGBHEG_22775 | -
1-Deoxy-D-xylulose-5-phosphate pyruvate-lyase (carboxylating) | H+ + Pyruvate + Glyceraldehyde3-phosphate => CO2 + 1-deoxy-D-xylulose5-phosphate | cytosol | 2.2.1.7, 4.1.3.37 | EGBHEG_22070 | -

Genes: EGBHEG_25930, EGBHEG_22775, EGBHEG_22070